One subsystem of Oscillatoria-nigro-viridis (paromita98/RECONSTRUCTION-OF-GENOME-SCALE-METABOLIC-MODEL), a genome-scale metabolic model of an organism or community that the file does not name: 6 reactions and 1 gene.

reaction | equation | compartment | EC | gene rule | PMID
4-Coumarate:CoA ligase (AMP-forming) | ATP + CoA + 4-Coumarate -> PPi + H+ + AMP + 4-Coumaroyl-CoA | cytosol | 6.2.1.12 | NC_019729_1_6432846_6430240 | -
Caffeate:CoA ligase (AMP-forming) | ATP + CoA + Caffeate -> PPi + H+ + AMP + Caffeoyl-CoA | cytosol | 6.2.1.12 | NC_019729_1_6432846_6430240 | -
Ferulate:CoA ligase (AMP-forming) | ATP + CoA + Ferulate -> PPi + H+ + AMP + Feruloyl-CoA | cytosol | 6.2.1.12 | NC_019729_1_6432846_6430240 | -
Sinapate:CoA ligase (AMP-forming) | ATP + CoA + Sinapate -> PPi + H+ + AMP + Sinapoyl-CoA | cytosol | 6.2.1.12 | NC_019729_1_6432846_6430240 | -
trans-Cinnamate:CoA ligase (AMP-forming) | ATP + CoA + (E)-Cinnamate -> PPi + H+ + AMP + Cinnamoyl-CoA | cytosol | 6.2.1.12 | NC_019729_1_6432846_6430240 | -
4-coumarate:CoA ligase (AMP-forming) | ATP + CoA + 5-Hydroxyferulate -> PPi + AMP + 5-Hydroxyferuloyl-CoA | cytosol | 6.2.1.12 | NC_019729_1_6432846_6430240 | -

Subsystem: chlorogenic acid biosynthesis II